Pathway: Metabolic pathways - Actinoalloteichus fjordicus (part 7 of 8)
KEGG pathway acad01100
Organism: Actinoalloteichus fjordicus (Prokaryotes > Bacteria > Actinomycetota > Actinoalloteichus)
The steps and any description are KEGG's general ones. This genome's genes are matched to them by orthology.

Further reactions:
Heme <=> Biliverdin. Heme + 6 Reduced ferredoxin + 3 Oxygen + 6 H+ <=> Biliverdin + Fe2+ + CO + 6 Oxidized ferredoxin + 3 H2O (R11579, EC 1.14.15.20). Catalysed by heme oxygenase (biliverdin-producing, ferredoxin): UA74_29745.
Hydroxyproline <=> L-1-Pyrroline-3-hydroxy-5-carboxylate. Hydroxyproline + NAD+ <=> L-1-Pyrroline-3-hydroxy-5-carboxylate + NADH + H+ (R03291, EC 1.5.1.2). Catalysed by pyrroline-5-carboxylate reductase: UA74_02260.
Hydroxyproline <=> L-1-Pyrroline-3-hydroxy-5-carboxylate. Hydroxyproline + NADP+ <=> L-1-Pyrroline-3-hydroxy-5-carboxylate + NADPH + H+ (R03293, EC 1.5.1.2). Catalysed by pyrroline-5-carboxylate reductase: UA74_02260.
L-Proline <=> D-Proline (R01255, EC 5.1.1.4). Catalysed by proline racemase: UA74_16985.
UMP <=> UTP. UTP + H2O <=> UMP + Diphosphate (R00662, EC 3.6.1.-). Catalysed by nucleoside triphosphate pyrophosphatase: UA74_26925.
UMP <=> Uridine. UMP + H2O <=> Uridine + Orthophosphate (R00963, EC 3.1.3.5). Catalysed by 5'-nucleotidase: UA74_28395; 5'/3'-nucleotidase: UA74_23480; 5'-nucleotidase / UDP-sugar diphosphatase: UA74_04980.
UMP <=> Uracil. UMP + Diphosphate <=> Uracil + 5-Phospho-alpha-D-ribose 1-diphosphate (R00966, EC 2.4.2.9). Catalysed by uracil phosphoribosyltransferase: UA74_27255; pyrimidine operon attenuation protein / uracil phosphoribosyltransferase: UA74_12185.
Thiamin diphosphate <=> Thiamin monophosphate. Thiamin diphosphate + H2O <=> Thiamin monophosphate + Orthophosphate (R00615, EC 3.6.1.-). Catalysed by ribosome biogenesis GTPase / thiamine phosphate phosphatase: UA74_26470.
Thiamin diphosphate <=> Thiamin triphosphate. Thiamin diphosphate + ADP <=> Thiamin triphosphate + AMP (R11319, EC 2.7.4.3). Catalysed by adenylate kinase: UA74_03100.
Inositol 1-phosphate <=> myo-Inositol. Inositol 1-phosphate + H2O <=> myo-Inositol + Orthophosphate (R01185, EC 3.1.3.25). Catalysed by myo-inositol-1(or 4)-monophosphatase: UA74_01740, UA74_02545, UA74_08445, UA74_27575.
1-Phosphatidyl-D-myo-inositol <=> Phosphatidyl-myo-inositol monomannoside. GDP-D-mannose + 1-Phosphatidyl-D-myo-inositol <=> GDP + Phosphatidyl-myo-inositol monomannoside (R12038, EC 2.4.1.345). Catalysed by phosphatidyl-myo-inositol alpha-mannosyltransferase: UA74_10775.
Phosphatidyl-myo-inositol monomannoside <=> Triacylated phosphatidyl-myo-inositol monomannoside. Acyl-CoA + Phosphatidyl-myo-inositol monomannoside <=> CoA + Triacylated phosphatidyl-myo-inositol monomannoside (R12039, EC 2.3.1.265). Catalysed by phosphatidylinositol dimannoside acyltransferase: UA74_10770.
Triacylated phosphatidyl-myo-inositol monomannoside <=> Triacylated phosphatidyl-myo-inositol dimannoside. GDP-D-mannose + Triacylated phosphatidyl-myo-inositol monomannoside <=> GDP + Triacylated phosphatidyl-myo-inositol dimannoside (R12041, EC 2.4.1.346). Catalysed by phosphatidyl-myo-inositol dimannoside synthase: UA74_24875.
Phosphatidyl-myo-inositol monomannoside <=> Phosphatidyl-myo-inositol dimannoside. GDP-D-mannose + Phosphatidyl-myo-inositol monomannoside <=> GDP + Phosphatidyl-myo-inositol dimannoside (R12040, EC 2.4.1.346). Catalysed by phosphatidyl-myo-inositol dimannoside synthase: UA74_24875.
Phosphatidyl-myo-inositol dimannoside <=> Triacylated phosphatidyl-myo-inositol dimannoside. Acyl-CoA + Phosphatidyl-myo-inositol dimannoside <=> CoA + Triacylated phosphatidyl-myo-inositol dimannoside (R12042, EC 2.3.1.265). Catalysed by phosphatidylinositol dimannoside acyltransferase: UA74_10770.
Menaquinone <=> Menaquinol. Menaquinone + H+ + NADH <=> Menaquinol + NAD+ (R02964, EC 1.6.5.2). Catalysed by NAD(P)H dehydrogenase (quinone): UA74_15530; NAD(P)H dehydrogenase (quinone): UA74_04450, UA74_14530; NAD(P)H dehydrogenase (quinone): UA74_15015, UA74_21475, UA74_21905, UA74_26010.
2-Polyprenyl-6-methoxy-1,4-benzoquinone <=> 2-Polyprenyl-3-methyl-6-methoxy-1,4-benzoquinone. 2-Polyprenyl-6-methoxy-1,4-benzoquinone + S-Adenosyl-L-methionine <=> 2-Polyprenyl-3-methyl-6-methoxy-1,4-benzoquinone + S-Adenosyl-L-homocysteine (R08774). Catalysed by demethylmenaquinone methyltransferase / 2-methoxy-6-polyprenyl-1,4-benzoquinol methylase: UA74_02550.
Links Ubiquinol and Ubiquinone. 2 Ubiquinol + Oxygen + 4 H+ <=> 2 Ubiquinone + 2 H2O + 4 H+ (R11325, EC 7.1.1.7). Catalysed by cytochrome bd ubiquinol oxidase subunit I: UA74_00550, UA74_23285; cytochrome bd ubiquinol oxidase subunit II: UA74_00555, UA74_23290.
L-Homocysteine <=> L-Methionine. S-Methyl-L-methionine + L-Homocysteine <=> 2 L-Methionine (R11063, EC 2.1.1.10). Catalysed by homocysteine S-methyltransferase: UA74_12295.
meso-2,6-Diaminoheptanedioate <=> UDP-N-acetylmuramoyl-L-alanyl-gamma-D-glutamyl-meso-2,6-diaminopimelate. ATP + UDP-N-acetylmuramoyl-L-alanyl-D-glutamate + meso-2,6-Diaminoheptanedioate <=> ADP + Orthophosphate + UDP-N-acetylmuramoyl-L-alanyl-gamma-D-glutamyl-meso-2,6-diaminopimelate (R02788, EC 6.3.2.13). Catalysed by UDP-N-acetylmuramoyl-L-alanyl-D-glutamate--2,6-diaminopimelate ligase: UA74_09620.
UDP-N-acetylmuramoyl-L-alanyl-gamma-D-glutamyl-meso-2,6-diaminopimelate <=> UDP-N-acetylmuramoyl-L-alanyl-D-glutamyl-6-carboxy-L-lysyl-D-alanyl-D-alanine. ATP + UDP-N-acetylmuramoyl-L-alanyl-gamma-D-glutamyl-meso-2,6-diaminopimelate + D-Alanyl-D-alanine <=> ADP + Orthophosphate + UDP-N-acetylmuramoyl-L-alanyl-D-glutamyl-6-carboxy-L-lysyl-D-alanyl-D-alanine (R04617, EC 6.3.2.10). Catalysed by UDP-N-acetylmuramoyl-tripeptide--D-alanyl-D-alanine ligase: UA74_09625.
UDP-N-acetylmuramoyl-L-alanyl-D-glutamyl-6-carboxy-L-lysyl-D-alanyl-D-alanine <=> Undecaprenyl-diphospho-N-acetylmuramoyl-L-alanyl-D-glutamyl-meso-2,6-diaminopimeloyl-D-alanyl-D-alanine. UDP-N-acetylmuramoyl-L-alanyl-D-glutamyl-6-carboxy-L-lysyl-D-alanyl-D-alanine + di-trans,poly-cis-Undecaprenyl phosphate <=> UMP + Undecaprenyl-diphospho-N-acetylmuramoyl-L-alanyl-D-glutamyl-meso-2,6-diaminopimeloyl-D-alanyl-D-alanine (R05630, EC 2.7.8.13). Catalysed by phospho-N-acetylmuramoyl-pentapeptide-transferase: UA74_09630.
Undecaprenyl-diphospho-N-acetylmuramoyl-L-alanyl-D-glutamyl-meso-2,6-diaminopimeloyl-D-alanyl-D-alanine <=> Undecaprenyl-diphospho-N-acetylmuramoyl-(N-acetylglucosamine)-L-alanyl-D-glutamyl-meso-2,6-diaminopimeloyl-D-alanyl-D-alanine. Undecaprenyl-diphospho-N-acetylmuramoyl-L-alanyl-D-glutamyl-meso-2,6-diaminopimeloyl-D-alanyl-D-alanine + UDP-N-acetyl-alpha-D-glucosamine <=> Undecaprenyl-diphospho-N-acetylmuramoyl-(N-acetylglucosamine)-L-alanyl-D-glutamyl-meso-2,6-diaminopimeloyl-D-alanyl-D-alanine + UDP (R05032, EC 2.4.1.227). Catalysed by UDP-N-acetylglucosamine--N-acetylmuramyl-(pentapeptide) pyrophosphoryl-undecaprenol N-acetylglucosamine transferase: UA74_09645.
Sucrose <=> D-Glucose + D-Fructose. Sucrose + H2O <=> D-Fructose + D-Glucose (R00801, EC 3.2.1.20). Catalysed by alpha-glucosidase: UA74_07885, UA74_18080.
D-Glucose + ADP-glucose <=> alpha,alpha-Trehalose. ADP-glucose + D-Glucose <=> alpha,alpha-Trehalose + ADP (R08946, EC 2.4.1.245). Catalysed by trehalose synthase: UA74_21015.
UDP-glucose <=> alpha,alpha'-Trehalose 6-phosphate. UDP-glucose + alpha-D-Glucose 6-phosphate <=> UDP + alpha,alpha'-Trehalose 6-phosphate (R02737, EC 2.4.1.15). Catalysed by trehalose 6-phosphate synthase: UA74_01805.
Cellulose <=> Cellobiose. Cellulose + H2O <=> Cellulose + Cellobiose (R02886, EC 3.2.1.91). Catalysed by cellulose 1,4-beta-cellobiosidase: UA74_06610.
Cellobiose <=> D-Glucose. Cellobiose + H2O <=> 2 D-Glucose (R00306, EC 3.2.1.21). Catalysed by beta-glucosidase: UA74_07320; beta-glucosidase: UA74_06755, UA74_11810, UA74_21070, UA74_23590.
Cellulose <=> Cellodextrin. Cellulose + H2O <=> Cellulose + Cellodextrin (R11307, EC 3.2.1.4). Catalysed by endoglucanase: UA74_07310, UA74_12160, UA74_28775.
Cellodextrin <=> Cellobiose. Cellodextrin + (n-2) H2O <=> (n-2) D-Glucose + Cellobiose (R02887, EC 3.2.1.21). Catalysed by beta-glucosidase: UA74_07320; beta-glucosidase: UA74_06755, UA74_11810, UA74_21070, UA74_23590.
Cellodextrin <=> Cellobiose (R11308, EC 3.2.1.4, 3.2.1.91). Catalysed by endoglucanase: UA74_07310, UA74_12160, UA74_28775; cellulose 1,4-beta-cellobiosidase: UA74_06610.
beta-D-Glucoside <=> D-Glucose. beta-D-Glucoside + H2O <=> D-Glucose + ROH (R03527, EC 3.2.1.21). Catalysed by beta-glucosidase: UA74_07320; beta-glucosidase: UA74_06755, UA74_11810, UA74_21070, UA74_23590.
UDP-glucose <=> alpha,alpha-Trehalose. UDP-glucose + D-Glucose <=> alpha,alpha-Trehalose + UDP (R11306, EC 2.4.1.245). Catalysed by trehalose synthase: UA74_21015.
D-Glucuronolactone <=> D-Glucarate. D-Glucuronolactone + NAD+ + 2 H2O <=> D-Glucarate + NADH + H+ (R02957, EC 1.2.1.3). Catalysed by aldehyde dehydrogenase (NAD+): UA74_07955, UA74_13565, UA74_14380, UA74_27400.
D-Glucarate <=> 5-Dehydro-4-deoxy-D-glucarate. D-Glucarate <=> 5-Dehydro-4-deoxy-D-glucarate + H2O (R02752, EC 4.2.1.40). Catalysed by glucarate dehydratase: UA74_05550, UA74_22710.
5-Dehydro-4-deoxy-D-glucarate <=> 2,5-Dioxopentanoate. 5-Dehydro-4-deoxy-D-glucarate <=> 2,5-Dioxopentanoate + H2O + CO2 (R02279, EC 4.2.1.41). Catalysed by 5-dehydro-4-deoxyglucarate dehydratase: UA74_22635, UA74_23770.
2,5-Dioxopentanoate <=> 2-Oxoglutarate. 2,5-Dioxopentanoate + NAD+ + H2O <=> 2-Oxoglutarate + NADH + H+ (R11768, EC 1.2.1.-). Catalysed by alpha-ketoglutaric semialdehyde dehydrogenase: UA74_21440.
D-Glucarate <=> 2-Dehydro-3-deoxy-D-glucarate. D-Glucarate <=> 2-Dehydro-3-deoxy-D-glucarate + H2O (R08056, EC 4.2.1.40). Catalysed by glucarate dehydratase: UA74_05550, UA74_22710.
2-Dehydro-3-deoxy-L-arabinonate <=> 2,5-Dioxopentanoate. 2-Dehydro-3-deoxy-L-arabinonate <=> 2,5-Dioxopentanoate + H2O (R02278, EC 4.2.1.43). Catalysed by 2-keto-3-deoxy-L-arabinonate dehydratase: UA74_19550.
L-Xylulose <=> L-Xylulose 1-phosphate. ATP + L-Xylulose <=> ADP + L-Xylulose 1-phosphate (R01902, EC 2.7.1.5). Catalysed by rhamnulokinase: UA74_23840.
O-Succinyl-L-homoserine <=> 2-Oxobutanoate. O-Succinyl-L-homoserine + H2O <=> 2-Oxobutanoate + Succinate + Ammonia (R00999, EC 2.5.1.48). Catalysed by cystathionine gamma-synthase: UA74_03860.
O-Succinyl-L-homoserine <=> L-Homocysteine. O-Succinyl-L-homoserine + Hydrogen sulfide <=> L-Homocysteine + Succinate (R01288, EC 2.5.1.48). Catalysed by cystathionine gamma-synthase: UA74_03860.
Adenosyl cobyrinate hexaamide <=> Adenosyl cobinamide. Adenosyl cobyrinate hexaamide + (R)-1-Aminopropan-2-ol <=> Adenosyl cobinamide + H2O (R05226, EC 3.5.1.90). Catalysed by adenosylcobinamide hydrolase: UA74_26840.
Indole-3-acetaldehyde <=> Indole-3-acetate. Indole-3-acetaldehyde + NAD+ + H2O <=> Indole-3-acetate + NADH + H+ (R02678, EC 1.2.1.3). Catalysed by aldehyde dehydrogenase (NAD+): UA74_07955, UA74_13565, UA74_14380, UA74_27400.
(Indol-3-yl)acetamide <=> Indole-3-acetate. (Indol-3-yl)acetamide + H2O <=> Indole-3-acetate + Ammonia (R03096, EC 3.5.1.4). Catalysed by amidase: UA74_10305, UA74_16875.
3-Oxoadipate <=> 2-Maleylacetate. 3-Oxoadipate + NAD+ <=> 2-Maleylacetate + NADH + H+ (R02988, EC 1.3.1.32). Catalysed by maleylacetate reductase: UA74_14515.
3-Oxoadipate <=> 2-Maleylacetate. 3-Oxoadipate + NADP+ <=> 2-Maleylacetate + NADPH + H+ (R02989, EC 1.3.1.32). Catalysed by maleylacetate reductase: UA74_14515.
L-Formylkynurenine <=> Formylanthranilate. L-Formylkynurenine + H2O <=> Formylanthranilate + L-Alanine (R03936, EC 3.7.1.3). Catalysed by kynureninase: UA74_28900.
Formylanthranilate <=> Anthranilate. Formylanthranilate + H2O <=> Formate + Anthranilate (R00988, EC 3.5.1.9). Catalysed by arylformamidase: UA74_26400.
Anthranilate <=> L-Kynurenine. L-Kynurenine + H2O <=> Anthranilate + L-Alanine (R00987, EC 3.7.1.3). Catalysed by kynureninase: UA74_28900.
2-Aminophenol <=> 2-Aminophenoxazin-3-one. 4 2-Aminophenol + 3 Oxygen <=> 2 2-Aminophenoxazin-3-one + 6 H2O (R00074, EC 1.10.3.4). Catalysed by o-aminophenol oxidase: UA74_11465, UA74_11470.
3-Hydroxyanthranilate <=> Cinnavalininate. 2 3-Hydroxyanthranilate + 4 Oxygen <=> Cinnavalininate + 2 Superoxide + 2 Hydrogen peroxide + 2 H+ (R02670, EC 1.11.1.6). Catalysed by catalase: UA74_01105, UA74_13155.
Nicotinate D-ribonucleotide <=> Nicotinate. Nicotinate D-ribonucleotide + Diphosphate + ADP + Orthophosphate <=> Nicotinate + 5-Phospho-alpha-D-ribose 1-diphosphate + ATP + H2O + H+ (R01724, EC 6.3.4.21). Catalysed by nicotinate phosphoribosyltransferase: UA74_06195.
Nicotinate <=> Nicotinamide. Nicotinamide + H2O <=> Nicotinate + Ammonia (R01268, EC 3.5.1.19). Catalysed by nicotinamidase/pyrazinamidase: UA74_06175.
Nicotinate D-ribonucleotide <=> Deamino-NAD+. Deamino-NAD+ + H2O <=> AMP + Nicotinate D-ribonucleotide (R03004, EC 3.6.1.22). Catalysed by NAD+ diphosphatase: UA74_04820.
Nicotinate D-ribonucleotide <=> Nicotinate D-ribonucleoside. Nicotinate D-ribonucleotide + H2O <=> Nicotinate D-ribonucleoside + Orthophosphate (R03346, EC 3.1.3.5). Catalysed by 5'-nucleotidase: UA74_28395; 5'/3'-nucleotidase: UA74_23480; 5'-nucleotidase / UDP-sugar diphosphatase: UA74_04980.
Nicotinate D-ribonucleoside <=> Nicotinate. Nicotinate D-ribonucleoside + Orthophosphate <=> Nicotinate + alpha-D-Ribose 1-phosphate + H+ (R02295, EC 2.4.2.1). Catalysed by purine-nucleoside phosphorylase: UA74_27215.
NAD+ <=> NADP+. ATP + NAD+ <=> ADP + NADP+ (R00104, EC 2.7.1.23). Catalysed by NAD+ kinase: UA74_21545.
dGDP <=> dGTP. dGTP + Pyruvate <=> dGDP + Phosphoenolpyruvate (R01858, EC 2.7.1.40). Catalysed by pyruvate kinase: UA74_21315.
dGDP <=> dGMP. ATP + dGMP <=> ADP + dGDP (R02090, EC 2.7.4.8). Catalysed by guanylate kinase: UA74_12225.
dCDP <=> dCMP. ATP + dCMP <=> ADP + dCDP (R01665, EC 2.7.4.25). Catalysed by CMP/dCMP kinase: UA74_10065.
Links Enzyme N6-(lipoyl)lysine + 4-Methyl-2-oxopentanoate and [Dihydrolipoyllysine-residue (2-methylpropanoyl)transferase] S-(3-methylbutanoyl)dihydrolipoyllysine. 4-Methyl-2-oxopentanoate + Enzyme N6-(lipoyl)lysine <=> [Dihydrolipoyllysine-residue (2-methylpropanoyl)transferase] S-(3-methylbutanoyl)dihydrolipoyllysine + CO2 (R01702, EC 1.2.4.4). Catalysed by 2-oxoisovalerate dehydrogenase E1 component subunit alpha: UA74_29915; 2-oxoisovalerate dehydrogenase E1 component subunit beta: UA74_29920; 2-oxoisovalerate dehydrogenase E1 component: UA74_21380.
1,4-beta-D-Mannan <=> D-Mannose. 1,4-beta-D-Mannan + (n-1) H2O <=> n D-Mannose (R01332, EC 3.2.1.78). Catalysed by mannan endo-1,4-beta-mannosidase: UA74_13020.
L-Alanine <=> Pyruvate. L-Alanine + NAD+ + H2O <=> Pyruvate + Ammonia + NADH + H+ (R00396, EC 1.4.1.1). Catalysed by alanine dehydrogenase: UA74_26245.
L-Alanine <=> D-Alanine (R00401, EC 5.1.1.1). Catalysed by alanine racemase: UA74_19210, UA74_27980.
Formate <=> CO2. Formate + NAD+ <=> H+ + CO2 + NADH (R00519, EC 1.17.1.9). Catalysed by formate dehydrogenase: UA74_17085.
L-Citrulline <=> L-Arginine. L-Arginine + H2O <=> L-Citrulline + Ammonia (R00552, EC 3.5.3.6). Catalysed by arginine deiminase: UA74_00505.
N(omega)-Hydroxyarginine <=> Nitric oxide. 2 N(omega)-Hydroxyarginine + Reduced flavodoxin + 2 Oxygen <=> 2 L-Citrulline + 2 Nitric oxide + Oxidized flavodoxin + 2 H2O (R11713, EC 1.14.14.47). Catalysed by nitric-oxide synthase, bacterial: UA74_21255, UA74_29535.
4-Guanidinobutanamide <=> 4-Guanidinobutanoate. 4-Guanidinobutanamide + H2O <=> 4-Guanidinobutanoate + Ammonia (R03180, EC 3.5.1.4). Catalysed by amidase: UA74_10305, UA74_16875.
4-Guanidinobutanoate <=> 4-Aminobutanoate. L-Arginine + 4-Aminobutanoate <=> L-Ornithine + 4-Guanidinobutanoate (R01989, EC 2.1.4.1). Catalysed by glycine amidinotransferase: UA74_05155.
L-Arginine <=> N(omega)-Hydroxyarginine. 2 L-Arginine + 2 Reduced flavodoxin + 2 Oxygen <=> 2 N(omega)-Hydroxyarginine + 2 Oxidized flavodoxin + 2 H2O (R11712, EC 1.14.14.47). Catalysed by nitric-oxide synthase, bacterial: UA74_21255, UA74_29535.
L-Citrulline <=> L-Arginine. 2 L-Arginine + 3 Reduced flavodoxin + 4 Oxygen <=> 2 L-Citrulline + 2 Nitric oxide + 3 Oxidized flavodoxin + 4 H2O (R11711, EC 1.14.14.47). Catalysed by nitric-oxide synthase, bacterial: UA74_21255, UA74_29535.
Indole <=> L-Tryptophan. L-Serine + Indole <=> L-Tryptophan + H2O (R00674, EC 4.2.1.20). Catalysed by tryptophan synthase alpha chain: UA74_10050; tryptophan synthase beta chain: UA74_10045.
Pyridoxal phosphate <=> Pyridoxamine phosphate. Pyridoxamine phosphate + H2O + Oxygen <=> Pyridoxal phosphate + Ammonia + Hydrogen peroxide (R00277, EC 1.4.3.5). Catalysed by pyridoxamine 5'-phosphate oxidase: UA74_28260.
D-Gluconic acid <=> 6-Phospho-D-gluconate. ATP + D-Gluconic acid <=> ADP + 6-Phospho-D-gluconate (R01737, EC 2.7.1.12). Catalysed by gluconokinase: UA74_08790.
2-Dehydro-3-deoxy-D-gluconate <=> (4S)-4,6-Dihydroxy-2,5-dioxohexanoate. 2-Dehydro-3-deoxy-D-gluconate + NAD+ <=> (4S)-4,6-Dihydroxy-2,5-dioxohexanoate + NADH + H+ (R01542, EC 1.1.1.127). Catalysed by 2-dehydro-3-deoxy-D-gluconate 5-dehydrogenase: UA74_21110.
O-Phospho-L-serine <=> L-Cysteine. O-Phospho-L-serine + Hydrogen sulfide <=> L-Cysteine + Orthophosphate (R07274, EC 2.5.1.47). Catalysed by cysteine synthase: UA74_02455.
Thiamine <=> 5-(2-Hydroxyethyl)-4-methylthiazole + 4-Amino-5-hydroxymethyl-2-methylpyrimidine. Thiamine + H2O <=> 4-Amino-5-hydroxymethyl-2-methylpyrimidine + 5-(2-Hydroxyethyl)-4-methylthiazole + H+ (R02133, EC 3.5.99.2). Catalysed by thiaminase (transcriptional activator TenA): UA74_10965.
4-Amino-5-aminomethyl-2-methylpyrimidine <=> 4-Amino-5-hydroxymethyl-2-methylpyrimidine. 4-Amino-5-aminomethyl-2-methylpyrimidine + H2O <=> 4-Amino-5-hydroxymethyl-2-methylpyrimidine + Ammonia (R09993, EC 3.5.99.2). Catalysed by thiaminase (transcriptional activator TenA): UA74_10965.
Tryptamine <=> Indole-3-acetaldehyde. Tryptamine + H2O + Oxygen <=> Indole-3-acetaldehyde + Ammonia + Hydrogen peroxide (R02173, EC 1.4.3.4). Catalysed by monoamine oxidase: UA74_08520.
Thymine <=> Thymidine. Thymidine + Orthophosphate <=> Thymine + 2-Deoxy-D-ribose 1-phosphate (R01570, EC 2.4.2.4). Catalysed by thymidine phosphorylase: UA74_27465.
Thymidine <=> dTMP. ATP + Thymidine <=> ADP + dTMP (R01567, EC 2.7.1.21). Catalysed by thymidine kinase: UA74_14710.
dTTP <=> dTMP. dTTP + H2O <=> dTMP + Diphosphate (R11323, EC 3.6.1.-). Catalysed by nucleoside triphosphate pyrophosphatase: UA74_26925.
Thymidine <=> dTMP. dTMP + H2O <=> Thymidine + Orthophosphate (R01569, EC 3.1.3.5). Catalysed by 5'-nucleotidase: UA74_28395; 5'/3'-nucleotidase: UA74_23480; 5'-nucleotidase / UDP-sugar diphosphatase: UA74_04980.
7,8-Diaminononanoate <=> 8-Amino-7-(carboxyamino)nonanoate. 7,8-Diaminononanoate + CO2 <=> 8-Amino-7-(carboxyamino)nonanoate (R12933, EC 6.3.3.3). Catalysed by dethiobiotin synthetase: UA74_09800.
3-Oxopimeloyl-CoA <=> Glutaryl-CoA. 3-Oxopimeloyl-CoA + CoA <=> Glutaryl-CoA + Acetyl-CoA (R05586, EC 2.3.1.16). Catalysed by acetyl-CoA acyltransferase: UA74_11700, UA74_23745.
Biotin <=> Biotinyl-5'-AMP. ATP + Biotin <=> Diphosphate + Biotinyl-5'-AMP (R01074, EC 6.3.4.15). Catalysed by BirA family transcriptional regulator, biotin operon repressor / biotin---[acetyl-CoA-carboxylase] ligase: UA74_26860.
Biotinyl-5'-AMP <=> Holo-[carboxylase]. Biotinyl-5'-AMP + Apo-[carboxylase] <=> AMP + Holo-[carboxylase] (R05145, EC 6.3.4.15). Catalysed by BirA family transcriptional regulator, biotin operon repressor / biotin---[acetyl-CoA-carboxylase] ligase: UA74_26860.
HCO3- <=> CO2. HCO3- + H+ <=> CO2 + H2O (R10092, EC 4.2.1.1). Catalysed by carbonic anhydrase: UA74_08975, UA74_15590, UA74_21275.
ADP-glucose <=> alpha-Maltose 1-phosphate. ADP-glucose + D-Glucose 1-phosphate <=> ADP + alpha-Maltose 1-phosphate (R11530, EC 2.4.1.342). Catalysed by alpha-maltose-1-phosphate synthase: UA74_04565.
alpha-Maltose 1-phosphate <=> Amylose. alpha-Maltose 1-phosphate + Amylose(n) <=> Orthophosphate + Amylose(n+2) (R09994, EC 2.4.99.16). Catalysed by starch synthase (maltosyl-transferring): UA74_07260, UA74_07510.
Starch <=> Dextrin. Starch <=> Dextrin + Maltose (R02112, EC 3.2.1.1). Catalysed by alpha-amylase: UA74_18130; maltose alpha-D-glucosyltransferase / alpha-amylase: UA74_07505.
Maltodextrin <=> Maltose. Maltodextrin + H2O <=> Maltose (R11262, EC 3.2.1.1). Catalysed by alpha-amylase: UA74_18130; maltose alpha-D-glucosyltransferase / alpha-amylase: UA74_07505.
Maltose <=> D-Glucose. Maltose + H2O <=> 2 D-Glucose (R00028, EC 3.2.1.20). Catalysed by alpha-glucosidase: UA74_07885, UA74_18080.
Maltose <=> alpha,alpha-Trehalose (R01557, EC 5.4.99.16). Catalysed by maltose alpha-D-glucosyltransferase / alpha-amylase: UA74_07505.
Maltose <=> D-Glucose. Amylose + n D-Glucose <=> n Maltose (R05196, EC 2.4.1.25). Catalysed by 4-alpha-glucanotransferase: UA74_06705.
Maltose <=> alpha-Maltose 1-phosphate. ATP + Maltose <=> ADP + alpha-Maltose 1-phosphate (R09945, EC 2.7.1.175). Catalysed by maltokinase: UA74_07500.
4a-Hydroxytetrahydrobiopterin <=> Dihydrobiopterin. 4a-Hydroxytetrahydrobiopterin <=> Dihydrobiopterin + H2O (R04734, EC 4.2.1.96). Catalysed by 4a-hydroxytetrahydrobiopterin dehydratase: UA74_04270.
Naringenin 7-O-beta-D-glucoside <=> Naringin. Naringin + H2O <=> Naringenin 7-O-beta-D-glucoside + beta-L-Rhamnose (R13064, EC 3.2.1.40). Catalysed by alpha-L-rhamnosidase: UA74_17945, UA74_20385.
Naringenin <=> Naringenin 7-O-beta-D-glucoside. Naringenin 7-O-beta-D-glucoside + H2O <=> Naringenin + beta-D-Glucose (R13081, EC 3.2.1.21). Catalysed by beta-glucosidase: UA74_07320; beta-glucosidase: UA74_06755, UA74_11810, UA74_21070, UA74_23590.
Tyramine <=> 4-Hydroxyphenylacetaldehyde. Tyramine + H2O + Oxygen <=> 4-Hydroxyphenylacetaldehyde + Ammonia + Hydrogen peroxide (R02382, EC 1.4.3.4). Catalysed by monoamine oxidase: UA74_08520.
L-2,4-Diaminobutanoate <=> 1,3-Diaminopropane. L-2,4-Diaminobutanoate <=> 1,3-Diaminopropane + CO2 (R07650, EC 4.1.1.86). Catalysed by L-2,4-diaminobutyrate decarboxylase: UA74_12030.
Ectoine <=> 5-Hydroxyectoine. Ectoine + 2-Oxoglutarate + Oxygen <=> 5-Hydroxyectoine + Succinate + CO2 (R08050, EC 1.14.11.55). Catalysed by ectoine hydroxylase: UA74_01845.
(S)-4-Hydroxymandelonitrile <=> Dhurrin. Dhurrin + H2O <=> (S)-4-Hydroxymandelonitrile + beta-D-Glucose (R10035, EC 3.2.1.21). Catalysed by beta-glucosidase: UA74_07320; beta-glucosidase: UA74_06755, UA74_11810, UA74_21070, UA74_23590.
Galactosylceramide <=> GM4. Galactosylceramide + N-Acetylneuraminate <=> GM4 + H2O (R04018, EC 3.2.1.18). Catalysed by sialidase-1: UA74_12685, UA74_20340.
Reduced FMN <=> FMN. Reduced FMN + NADP+ <=> FMN + NADPH + H+ (R05706, EC 1.5.1.38). Catalysed by FMN reductase: UA74_01115, UA74_14500, UA74_17895.
Formaldehyde <=> Formate. Formaldehyde + NAD+ + H2O <=> Formate + NADH + H+ (R00604, EC 1.2.1.46). Catalysed by glutathione-independent formaldehyde dehydrogenase: UA74_18285.
(GalNAc)2 (GlcA)1 (S)2 <=> DWA-2. G12336 + H2O <=> DWA-2 + N-Acetylgalactosamine 4-sulfate (R07825, EC 3.2.1.35). Catalysed by hyaluronoglucosaminidase: UA74_14330.
D-Galacturonate <=> D-Galactaro-1,5-lactone. D-Galacturonate + NAD+ <=> D-Galactaro-1,5-lactone + NADH + H+ (R10841, EC 1.1.1.203). Catalysed by uronate dehydrogenase: UA74_22565.
D-Galactaro-1,4-lactone <=> 5-Dehydro-4-deoxy-D-glucarate (R10847, EC 5.5.1.27). Catalysed by D-galactarolactone cycloisomerase: UA74_19545.
dTDP-3-amino-2,3,6-trideoxy-4-keto-D-glucose <=> dTDP-3-amino-2,3,6-trideoxy-C-methyl-D-erythro-hexopyranos-4-ulose. dTDP-3-amino-2,3,6-trideoxy-4-keto-D-glucose + S-Adenosyl-L-methionine <=> dTDP-3-amino-2,3,6-trideoxy-C-methyl-D-erythro-hexopyranos-4-ulose + S-Adenosyl-L-homocysteine (R06627). Catalysed by methylation protein EvaC: UA74_05800.
dTDP-3-amino-2,3,6-trideoxy-C-methyl-D-erythro-hexopyranos-4-ulose <=> dTDP-L-4-oxovancosamine (R06628, EC 5.1.3.-). Catalysed by 5-epimerase: UA74_05665.
Dopamine <=> 3,4-Dihydroxyphenylacetaldehyde. Dopamine + H2O + Oxygen <=> 3,4-Dihydroxyphenylacetaldehyde + Ammonia + Hydrogen peroxide (R04300, EC 1.4.3.4). Catalysed by monoamine oxidase: UA74_08520.
3-Methoxytyramine <=> 3-Methoxy-4-hydroxyphenylacetaldehyde. 3-Methoxytyramine + H2O + Oxygen <=> 3-Methoxy-4-hydroxyphenylacetaldehyde + Hydrogen peroxide + Ammonia (R04890, EC 1.4.3.4). Catalysed by monoamine oxidase: UA74_08520.
5-Oxoproline <=> L-Glutamate. ATP + 5-Oxoproline + 2 H2O <=> ADP + Orthophosphate + L-Glutamate (R00251, EC 3.5.2.9). Catalysed by 5-oxoprolinase (ATP-hydrolysing) subunit A: UA74_09680.
Propanoate <=> Propanoyl-CoA. ATP + Propanoate + CoA <=> AMP + Diphosphate + Propanoyl-CoA (R00925, EC 6.2.1.1). Catalysed by acetyl-CoA synthetase: UA74_01320.
Propanoate <=> Propanoyl phosphate. ATP + Propanoate <=> ADP + Propanoyl phosphate (R01353, EC 2.7.2.1). Catalysed by acetate kinase: UA74_11775.
D-Tagatose 6-phosphate <=> D-Tagatose 1,6-bisphosphate. D-Tagatose 6-phosphate + ATP <=> D-Tagatose 1,6-bisphosphate + ADP (R03236, EC 2.7.1.11). Catalysed by ATP-dependent phosphofructokinase / diphosphate-dependent phosphofructokinase: UA74_24815.
myo-Inositol 4-phosphate <=> myo-Inositol. myo-Inositol 4-phosphate + H2O <=> myo-Inositol + Orthophosphate (R01186, EC 3.1.3.25). Catalysed by myo-inositol-1(or 4)-monophosphatase: UA74_01740, UA74_02545, UA74_08445, UA74_27575.
Glycerone <=> Glycerone phosphate. Phosphoenolpyruvate + Glycerone <=> Pyruvate + Glycerone phosphate (R01012, EC 2.7.1.121). Catalysed by phosphoenolpyruvate---glycerone phosphotransferase subunit DhaK: UA74_07155; phosphoenolpyruvate---glycerone phosphotransferase subunit DhaL: UA74_07160; phosphoenolpyruvate---glycerone phosphotransferase subunit DhaM: UA74_07165.
4-Aminobutyraldehyde <=> 4-Aminobutanoate. 4-Aminobutyraldehyde + NADP+ + H2O <=> 4-Aminobutanoate + NADPH + H+ (R01986, EC 1.2.1.3). Catalysed by aldehyde dehydrogenase (NAD+): UA74_07955, UA74_13565, UA74_14380, UA74_27400.
4-Aminobutyraldehyde <=> 4-Aminobutanoate. 4-Aminobutyraldehyde + NAD+ + H2O <=> 4-Aminobutanoate + NADH + H+ (R02549, EC 1.2.1.3). Catalysed by aldehyde dehydrogenase (NAD+): UA74_07955, UA74_13565, UA74_14380, UA74_27400.
Putrescine <=> N-Acetylputrescine. Acetyl-CoA + Putrescine <=> CoA + N-Acetylputrescine (R01154, EC 2.3.1.57). Catalysed by diamine N-acetyltransferase: UA74_14145, UA74_17775.
5-Hydroxy-N-formylkynurenine <=> 5-Hydroxykynurenine. 5-Hydroxy-N-formylkynurenine + H2O <=> 5-Hydroxykynurenine + Formate (R04911, EC 3.5.1.9). Catalysed by arylformamidase: UA74_26400.
L-Noradrenaline <=> 3,4-Dihydroxymandelaldehyde. L-Noradrenaline + H2O + Oxygen <=> 3,4-Dihydroxymandelaldehyde + Ammonia + Hydrogen peroxide (R02532, EC 1.4.3.4). Catalysed by monoamine oxidase: UA74_08520.
3,4-Dihydroxymandelaldehyde <=> L-Adrenaline. L-Adrenaline + H2O + Oxygen <=> 3,4-Dihydroxymandelaldehyde + Methylamine + Hydrogen peroxide (R02919, EC 1.4.3.4). Catalysed by monoamine oxidase: UA74_08520.
L-Metanephrine <=> 3-Methoxy-4-hydroxyphenylglycolaldehyde. L-Metanephrine + H2O + Oxygen <=> 3-Methoxy-4-hydroxyphenylglycolaldehyde + Hydrogen peroxide + Methylamine (R04894, EC 1.4.3.4). Catalysed by monoamine oxidase: UA74_08520.
L-Normetanephrine <=> 3-Methoxy-4-hydroxyphenylglycolaldehyde. L-Normetanephrine + H2O + Oxygen <=> 3-Methoxy-4-hydroxyphenylglycolaldehyde + Ammonia + Hydrogen peroxide (R04893, EC 1.4.3.4). Catalysed by monoamine oxidase: UA74_08520.
Creatinine <=> Creatine. Creatinine + H2O <=> Creatine (R01884, EC 3.5.2.10). Catalysed by creatinine amidohydrolase: UA74_10750.
L-Glutamate 5-semialdehyde <=> L-Glutamate. L-Glutamate 5-semialdehyde + NAD+ + H2O <=> L-Glutamate + NADH + H+ (R00245, EC 1.2.1.88). Catalysed by 1-pyrroline-5-carboxylate dehydrogenase: UA74_26485.
UDP-L-arabinose <=> UDP-L-arabinofuranose (R09009, EC 5.4.99.9). Catalysed by UDP-galactopyranose mutase: UA74_00680.
Arabinan <=> L-Arabinose. Arabinan + H2O <=> Arabinan + L-Arabinose (R01762, EC 3.2.1.55). Catalysed by alpha-L-arabinofuranosidase: UA74_03905.
Raffinose <=> Sucrose. Raffinose + H2O <=> D-Galactose + Sucrose (R01103, EC 3.2.1.22). Catalysed by alpha-galactosidase: UA74_18510.
Melibiose <=> D-Glucose. Melibiose + H2O <=> D-Galactose + D-Glucose (R01101, EC 3.2.1.22). Catalysed by alpha-galactosidase: UA74_18510.
D-Gal alpha 1->6D-Gal alpha 1->6D-Glucose <=> D-Galactose. D-Gal alpha 1->6D-Gal alpha 1->6D-Glucose + H2O <=> D-Galactose + Melibiose (R05549, EC 3.2.1.22). Catalysed by alpha-galactosidase: UA74_18510.
Raffinose <=> Stachyose. Stachyose + H2O <=> Raffinose + D-Galactose (R03634, EC 3.2.1.22). Catalysed by alpha-galactosidase: UA74_18510.
sn-Glycerol 3-phosphate <=> Glycerol. sn-Glycerol 3-phosphate + H2O <=> Glycerol + Orthophosphate (R00841, EC 3.1.3.21). Catalysed by glycerol-1-phosphatase: UA74_21560.
sn-Glycerol 3-phosphate <=> Glycerone phosphate. sn-Glycerol 3-phosphate + NAD+ <=> Glycerone phosphate + NADH + H+ (R00842, EC 1.1.1.94). Catalysed by glycerol-3-phosphate dehydrogenase (NAD(P)+): UA74_25810.
sn-Glycerol 3-phosphate <=> Glycerone phosphate. sn-Glycerol 3-phosphate + NADP+ <=> Glycerone phosphate + NADPH + H+ (R00844, EC 1.1.1.94). Catalysed by glycerol-3-phosphate dehydrogenase (NAD(P)+): UA74_25810.
sn-Glycerol 3-phosphate <=> Glycerol. ATP + Glycerol <=> ADP + sn-Glycerol 3-phosphate (R00847, EC 2.7.1.30). Catalysed by glycerol kinase: UA74_26980.
sn-Glycerol 3-phosphate <=> Glycerone phosphate. sn-Glycerol 3-phosphate + FAD <=> Glycerone phosphate + FADH2 (R00848, EC 1.1.5.3). Catalysed by glycerol-3-phosphate dehydrogenase: UA74_26970.
1,2-Diacyl-sn-glycerol <=> 1,2-Diacyl-3-alpha-D-glucosyl-sn-glycerol. UDP-glucose + 1,2-Diacyl-sn-glycerol <=> UDP + 1,2-Diacyl-3-alpha-D-glucosyl-sn-glycerol (R10850, EC 2.4.1.337). Catalysed by 1,2-diacylglycerol 3-alpha-glucosyltransferase: UA74_21180.
N-Acetyl-D-glucosamine 6-phosphate <=> D-Glucosamine 6-phosphate. N-Acetyl-D-glucosamine 6-phosphate + H2O <=> D-Glucosamine 6-phosphate + Acetate (R02059, EC 3.5.1.25). Catalysed by N-acetylglucosamine-6-phosphate deacetylase: UA74_22180, UA74_29490.
N-Acetyl-D-glucosamine 6-phosphate <=> N-Acetylmuramic acid 6-phosphate. (R)-Lactate + N-Acetyl-D-glucosamine 6-phosphate <=> N-Acetylmuramic acid 6-phosphate + H2O (R08555, EC 4.2.1.126). Catalysed by N-acetylmuramic acid 6-phosphate etherase: UA74_01335.
3-(Methylthio)propanoate <=> 1,2-Dihydroxy-5-(methylthio)pent-1-en-3-one. 1,2-Dihydroxy-5-(methylthio)pent-1-en-3-one + Oxygen <=> 3-(Methylthio)propanoate + Formate + CO (R07363, EC 1.13.11.53). Catalysed by 1,2-dihydroxy-3-keto-5-methylthiopentene dioxygenase: UA74_13580.
1-Aminocyclopropane-1-carboxylate <=> 2-Oxobutanoate. 1-Aminocyclopropane-1-carboxylate + H2O <=> 2-Oxobutanoate + Ammonia (R00997, EC 3.5.99.7). Catalysed by 1-aminocyclopropane-1-carboxylate deaminase: UA74_20445.
Lactosylceramide <=> Globotriaosylceramide. H2O + Globotriaosylceramide <=> D-Galactose + Lactosylceramide (R05961, EC 3.2.1.22). Catalysed by alpha-galactosidase: UA74_18510.
Globotriaosylceramide <=> Globoside. H2O + Globoside <=> N-Acetyl-D-galactosamine + Globotriaosylceramide (R05963, EC 3.2.1.52). Catalysed by hexosaminidase: UA74_19850.
